A KEGG organism pathway
Organism: Luteibacter rhizovicinus DSM 16549 (Prokaryotes > Bacteria > other Gammaproteobacteria > Luteibacter) (part 5 of 8)
Derived from the reference map by orthology, which does not show that the pathway is active here.

## Reaction sequence 71 (genes listed for only part of it)
(1) 5-(2-Hydroxyethyl)-4-methylthiazole <=> 4-Methyl-5-(2-phosphooxyethyl)thiazole. Reaction R04448. No gene is listed for this step.
(2) New starting compound: 4-Amino-5-hydroxymethyl-2-methylpyrimidine <=> 4-Amino-2-methyl-5-(phosphooxymethyl)pyrimidine. ATP + 4-Amino-5-hydroxymethyl-2-methylpyrimidine <=> ADP + 4-Amino-2-methyl-5-(phosphooxymethyl)pyrimidine (R03471, EC 2.7.1.49). Catalysed by hydroxymethylpyrimidine/phosphomethylpyrimidine kinase: BJI69_00285.
(3) 4-Amino-2-methyl-5-(phosphooxymethyl)pyrimidine <=> 4-Amino-5-hydroxymethyl-2-methylpyrimidine diphosphate. Reaction R04509 (BJI69_00285), as in step 7 of reaction sequence 62.
(4) 4-Amino-5-hydroxymethyl-2-methylpyrimidine diphosphate + 4-Methyl-5-(2-phosphooxyethyl)thiazole <=> Thiamin monophosphate. 4-Amino-5-hydroxymethyl-2-methylpyrimidine diphosphate + 4-Methyl-5-(2-phosphooxyethyl)thiazole <=> Diphosphate + Thiamin monophosphate (R03223, EC 2.5.1.3). Catalysed by thiamine-phosphate pyrophosphorylase: BJI69_10065.

## Reaction sequence 72 (genes listed for only part of it)
(1) 3-Phospho-D-glycerate <=> 3-Phosphonooxypyruvate. 3-Phospho-D-glycerate + NAD+ <=> 3-Phosphonooxypyruvate + NADH + H+ (R01513, EC 1.1.1.95). Catalysed by D-3-phosphoglycerate dehydrogenase / 2-oxoglutarate reductase: BJI69_13350.
(2) 3-Phosphonooxypyruvate <=> O-Phospho-L-serine. O-Phospho-L-serine + 2-Oxoglutarate <=> 3-Phosphonooxypyruvate + L-Glutamate (R04173, EC 2.6.1.52). Catalysed by phosphoserine aminotransferase: BJI69_14080.
(3) O-Phospho-L-serine <=> L-Serine. Reaction R00582. No gene is listed for this step.

## Reaction sequence 73 (genes listed for only part of it)
(1) Dimethylallyl diphosphate + Isopentenyl diphosphate <=> Geranyl diphosphate. Dimethylallyl diphosphate + Isopentenyl diphosphate <=> Diphosphate + Geranyl diphosphate (R01658, EC 2.5.1.1). Catalysed by farnesyl diphosphate synthase: BJI69_12595.
(2) Geranyl diphosphate + Isopentenyl diphosphate <=> trans,trans-Farnesyl diphosphate. Geranyl diphosphate + Isopentenyl diphosphate <=> Diphosphate + trans,trans-Farnesyl diphosphate (R02003, EC 2.5.1.10). Catalysed by farnesyl diphosphate synthase: BJI69_12595.
(3) trans,trans-Farnesyl diphosphate + Isopentenyl diphosphate <=> Geranylgeranyl diphosphate. Reaction R02061. No gene is listed for this step.

## Reaction sequence 74 (genes listed for only part of it)
(1) Putrescine <=> N-Acetylputrescine. Reaction R01156. No gene is listed for this step.
(2) N-Acetylputrescine <=> N4-Acetylaminobutanal. N-Acetylputrescine + H2O + Oxygen <=> N4-Acetylaminobutanal + Ammonia + Hydrogen peroxide (R04025, EC 1.4.3.4). Catalysed by monoamine oxidase: BJI69_02735.
(3) N4-Acetylaminobutanal <=> 4-Acetamidobutanoate. N4-Acetylaminobutanal + NAD+ + H2O <=> 4-Acetamidobutanoate + NADH + H+ (R05050, EC 1.2.1.3). Catalysed by aldehyde dehydrogenase (NAD+): BJI69_01035.
(4) 4-Acetamidobutanoate <=> 4-Aminobutanoate. Reaction R01987. No gene is listed for this step.

## Reaction sequence 75 (genes listed for only part of it)
(1) D-Galactose <=> alpha-D-Galactose (R10619, EC 5.1.3.3). Catalysed by aldose 1-epimerase: BJI69_03040, BJI69_04120, BJI69_06895, BJI69_08655.
(2) alpha-D-Galactose <=> alpha-D-Galactose 1-phosphate. Reaction R01092. No gene is listed for this step.
(3) alpha-D-Galactose 1-phosphate + UDP-glucose <=> UDP-alpha-D-galactose + D-Glucose 1-phosphate. Reaction R00955. No gene is listed for this step.
(4) UDP-alpha-D-galactose <=> UDP-glucose. UDP-glucose <=> UDP-alpha-D-galactose (R00291, EC 5.1.3.2). Catalysed by UDP-glucose 4-epimerase: BJI69_06350, BJI69_12995, BJI69_16910.

## Reaction sequence 76 (genes listed for only part of it)
(1) UDP-N-acetyl-alpha-D-glucosamine <=> UDP-N-acetyl-2-amino-2-deoxy-D-glucuronate. UDP-N-acetyl-alpha-D-glucosamine + 2 NAD+ + H2O <=> UDP-N-acetyl-2-amino-2-deoxy-D-glucuronate + 2 NADH + 2 H+ (R00421, EC 1.1.1.136). Catalysed by UDP-N-acetyl-D-glucosamine/UDP-N-acetyl-D-galactosamine dehydrogenase: BJI69_02720, BJI69_17065.
(2) UDP-N-acetyl-2-amino-2-deoxy-D-glucuronate <=> UDP-N-acetyl-D-galactosaminuronic acid. Reaction R08706. No gene is listed for this step.
(3) From the substrate of step 1: UDP-N-acetyl-alpha-D-glucosamine <=> UDP-N-acetyl-D-galactosamine. Reaction R00418. No gene is listed for this step.
(4) UDP-N-acetyl-D-galactosamine <=> UDP-N-acetyl-D-galactosaminuronic acid. UDP-N-acetyl-D-galactosamine + 2 NAD+ + H2O <=> UDP-N-acetyl-D-galactosaminuronic acid + 2 NADH + 2 H+ (R06894, EC 1.1.1.-). Catalysed by UDP-N-acetyl-D-glucosamine/UDP-N-acetyl-D-galactosamine dehydrogenase: BJI69_02720, BJI69_17065.

## Further reactions
- 3-Oxopropanoate <=> 3-Hydroxypropanoate. 3-Hydroxypropanoate + NADP+ <=> 3-Oxopropanoate + NADPH + H+ (R09289, EC 1.1.1.-). Catalysed by 3-hydroxypropanoate dehydrogenase: BJI69_09910.
- 3-Hydroxypropionyl-CoA <=> Propenoyl-CoA. 3-Hydroxypropionyl-CoA <=> Propenoyl-CoA + H2O (R03045, EC 4.2.1.17). Catalysed by 3-hydroxyacyl-CoA dehydrogenase / enoyl-CoA hydratase / 3-hydroxybutyryl-CoA epimerase: BJI69_16115.
- 2-Hydroxymuconate semialdehyde <=> 2-Hydroxymuconate. 2-Hydroxymuconate semialdehyde + NAD+ + H2O <=> 2-Hydroxymuconate + NADH + H+ (R02762, EC 1.2.1.85). Catalysed by aminomuconate-semialdehyde/2-hydroxymuconate-6-semialdehyde dehydrogenase: BJI69_00885.
- 2-Hydroxymuconate <=> gamma-Oxalocrotonate (R03966, EC 5.3.2.6). Catalysed by 4-oxalocrotonate tautomerase: BJI69_15335.
- 2-Hydroxy-5-methyl-cis,cis-muconic semialdehyde <=> 2-Hydroxy-5-methyl-cis,cis-muconate. 2-Hydroxy-5-methyl-cis,cis-muconic semialdehyde + NAD+ + H2O <=> 2-Hydroxy-5-methyl-cis,cis-muconate + NADH + H+ (R05353, EC 1.2.1.85). Catalysed by aminomuconate-semialdehyde/2-hydroxymuconate-6-semialdehyde dehydrogenase: BJI69_00885.
- 2-Hydroxy-5-methyl-cis,cis-muconate <=> 2-Oxo-5-methyl-cis-muconate (R05389, EC 5.3.2.6). Catalysed by 4-oxalocrotonate tautomerase: BJI69_15335.
- 3-Oxo-OPC8-CoA <=> OPC6-CoA. OPC6-CoA + Acetyl-CoA <=> CoA + 3-Oxo-OPC8-CoA (R07891, EC 2.3.1.16). Catalysed by acetyl-CoA acyltransferase: BJI69_18800.
- 3-Oxo-OPC6-CoA <=> OPC4-CoA. OPC4-CoA + Acetyl-CoA <=> CoA + 3-Oxo-OPC6-CoA (R07895, EC 2.3.1.16). Catalysed by acetyl-CoA acyltransferase: BJI69_18800.
- 3-Oxo-OPC4-CoA <=> (+)-7-Isojasmonic acid CoA. (+)-7-Isojasmonic acid CoA + Acetyl-CoA <=> CoA + 3-Oxo-OPC4-CoA (R07899, EC 2.3.1.16). Catalysed by acetyl-CoA acyltransferase: BJI69_18800.
- Acetoacetyl-CoA <=> (R)-3-Hydroxybutanoyl-CoA. (R)-3-Hydroxybutanoyl-CoA + NADP+ <=> Acetoacetyl-CoA + NADPH + H+ (R01977, EC 1.1.1.36). Catalysed by acetoacetyl-CoA reductase: BJI69_13495.
- 2-Oxoglutarate <=> L-Glutamate. L-Glutamate + NADP+ + H2O <=> 2-Oxoglutarate + Ammonia + NADPH + H+ (R00248, EC 1.4.1.13). Catalysed by glutamate synthase (NADPH) large chain: BJI69_09545; glutamate synthase (NADPH) small chain: BJI69_09550.
- D-Erythrose 4-phosphate + Glycerone phosphate <=> Sedoheptulose 1,7-bisphosphate. Sedoheptulose 1,7-bisphosphate <=> Glycerone phosphate + D-Erythrose 4-phosphate (R01829, EC 4.1.2.13). Catalysed by fructose-bisphosphate aldolase, class I: BJI69_11215.
- Uroporphyrinogen III <=> Precorrin 2. 2 S-Adenosyl-L-methionine + Uroporphyrinogen III <=> 2 S-Adenosyl-L-homocysteine + Precorrin 2 (R03194, EC 2.1.1.107). Catalysed by uroporphyrin-III C-methyltransferase: BJI69_04620.
- Geranylgeranyl diphosphate <=> Prephytoene diphosphate. 2 Geranylgeranyl diphosphate <=> Diphosphate + Prephytoene diphosphate (R02065, EC 2.5.1.32). Catalysed by 15-cis-phytoene synthase: BJI69_00740.
- Prephytoene diphosphate <=> 15-cis-Phytoene. Prephytoene diphosphate <=> Diphosphate + 15-cis-Phytoene (R04218, EC 2.5.1.32). Catalysed by 15-cis-phytoene synthase: BJI69_00740.
- 5-Aminopentanoate <=> 5-Oxopentanoate. 5-Aminopentanoate + 2-Oxoglutarate <=> 5-Oxopentanoate + L-Glutamate (R02274, EC 2.6.1.48). Catalysed by 4-aminobutyrate aminotransferase / (S)-3-amino-2-methylpropionate transaminase / 5-aminovalerate transaminase: BJI69_02625.
- Glutaryl-CoA <=> Crotonoyl-CoA. Glutaryl-CoA + Electron-transferring flavoprotein <=> Crotonoyl-CoA + Reduced electron-transferring flavoprotein + CO2 (R02488, EC 1.3.8.6). Catalysed by glutaryl-CoA dehydrogenase: BJI69_01305.
- 1,4-Dihydroxy-2-naphthoyl-CoA <=> 1,4-Dihydroxy-2-naphthoate. 1,4-Dihydroxy-2-naphthoyl-CoA + H2O <=> 1,4-Dihydroxy-2-naphthoate + CoA (R07262, EC 3.1.2.28). Catalysed by 1,4-dihydroxy-2-naphthoyl-CoA hydrolase: BJI69_04650.
- L-2-Aminoadipate 6-semialdehyde <=> L-2-Aminoadipate (R13037). Catalysed by L-aminoadipate-semialdehyde dehydrogenase: BJI69_01265.
- Hydroxypyruvate <=> D-Glycerate. D-Glycerate + NAD+ <=> Hydroxypyruvate + NADH + H+ (R01388, EC 1.1.1.81). Catalysed by glyoxylate/hydroxypyruvate/2-ketogluconate reductase: BJI69_15415.
- 2-Phosphoglycolate <=> Glycolate. 2-Phosphoglycolate + H2O <=> Glycolate + Orthophosphate (R01334, EC 3.1.3.18). Catalysed by phosphoglycolate phosphatase: BJI69_11250, BJI69_18545.
- Hydroxypyruvate <=> D-Glycerate. D-Glycerate + NADP+ <=> Hydroxypyruvate + NADPH + H+ (R01392, EC 1.1.1.79, 1.1.1.81). Catalysed by glyoxylate/hydroxypyruvate/2-ketogluconate reductase: BJI69_15415.
- D-Glycerate <=> 3-Phospho-D-glycerate. ATP + D-Glycerate <=> ADP + 3-Phospho-D-glycerate (R01514, EC 2.7.1.31). Catalysed by D-glycerate 3-kinase: BJI69_12790.
- Demethylmenaquinol <=> Menaquinol. Demethylmenaquinol + S-Adenosyl-L-methionine <=> Menaquinol + S-Adenosyl-L-homocysteine (R09736, EC 2.1.1.163). Catalysed by demethylmenaquinone methyltransferase / 2-methoxy-6-polyprenyl-1,4-benzoquinol methylase: BJI69_05520.
- D-Glucuronate <=> L-Gulonate. L-Gulonate + NADP+ <=> D-Glucuronate + NADPH + H+ (R01481, EC 1.1.1.2). Catalysed by alcohol dehydrogenase (NADP+): BJI69_07125.
- D-Xylulose <=> D-Xylulose 5-phosphate. ATP + D-Xylulose <=> ADP + D-Xylulose 5-phosphate (R01639, EC 2.7.1.17). Catalysed by xylulokinase: BJI69_04105.
- Cob(II)yrinate a,c diamide <=> Adenosyl cobyrinate a,c diamide. 2 ATP + 2 Cob(II)yrinate a,c diamide + [Reduced NADPH---hemoprotein reductase] <=> 2 Triphosphate + 2 Adenosyl cobyrinate a,c diamide + [Oxidized NADPH---hemoprotein reductase] (R12184, EC 2.5.1.17). Catalysed by cob(I)alamin adenosyltransferase: BJI69_03620.
- trans-Cinnamate <=> cis-3-(3-Carboxyethenyl)-3,5-cyclohexadiene-1,2-diol. trans-Cinnamate + Oxygen + NADH + H+ <=> cis-3-(3-Carboxyethenyl)-3,5-cyclohexadiene-1,2-diol + NAD+ (R06783, EC 1.14.12.19). Catalysed by 3-phenylpropionate/trans-cinnamate dioxygenase ferredoxin component: BJI69_02645.
- 5-Carboxy-2-pentenoyl-CoA <=> (3S)-3-Hydroxyadipyl-CoA. 5-Carboxy-2-pentenoyl-CoA + H2O <=> (3S)-3-Hydroxyadipyl-CoA (R06942, EC 4.2.1.17). Catalysed by 3-hydroxyacyl-CoA dehydrogenase / enoyl-CoA hydratase / 3-hydroxybutyryl-CoA epimerase: BJI69_16115.
- (3S)-3-Hydroxyadipyl-CoA <=> 3-Oxoadipyl-CoA. (3S)-3-Hydroxyadipyl-CoA + NAD+ <=> 3-Oxoadipyl-CoA + NADH + H+ (R06941, EC 1.1.1.35). Catalysed by 3-hydroxyacyl-CoA dehydrogenase / enoyl-CoA hydratase / 3-hydroxybutyryl-CoA epimerase: BJI69_16115.
- 3-Oxoadipyl-CoA <=> Succinyl-CoA. Succinyl-CoA + Acetyl-CoA <=> CoA + 3-Oxoadipyl-CoA (R00829, EC 2.3.1.16). Catalysed by acetyl-CoA acyltransferase: BJI69_18800.
- Coproporphyrin III <=> Fe-coproporphyrin III. Fe-coproporphyrin III + 2 H+ <=> Coproporphyrin III + Fe2+ (R11329, EC 4.99.1.9). Catalysed by protoporphyrin/coproporphyrin ferrochelatase: BJI69_09505, BJI69_15350.
- L-Galactose <=> L-Galactono-1,4-lactone. L-Galactose + NAD+ <=> L-Galactono-1,4-lactone + NADH + H+ (R07675, EC 1.1.1.122). Catalysed by D-threo-aldose 1-dehydrogenase: BJI69_18690.
- Oxaloacetate <=> L-Aspartate. L-Aspartate + 2-Oxoglutarate <=> Oxaloacetate + L-Glutamate (R00355, EC 2.6.1.1). Catalysed by aspartate aminotransferase: BJI69_15730.
- Pyruvate <=> L-Alanine. L-Alanine + 2-Oxoglutarate <=> Pyruvate + L-Glutamate (R00258, EC 2.6.1.2). Catalysed by alanine-synthesizing transaminase: BJI69_09185.
- Glycine <=> 5-Aminolevulinate. Succinyl-CoA + Glycine <=> 5-Aminolevulinate + CoA + CO2 (R00830, EC 2.3.1.37). Catalysed by 5-aminolevulinate synthase: BJI69_15345.
- Anthraniloyl-CoA <=> 2-Methylquinolin-4-ol. Anthraniloyl-CoA + 2 Malonyl-CoA <=> 2-Methylquinolin-4-ol + 3 CO2 + 3 CoA (R12049, EC 2.3.1.-). Catalysed by acyl carrier protein: BJI69_01125, BJI69_01165, BJI69_05800, BJI69_19435, BJI69_21445.
- Indoleglycerol phosphate <=> Indole. Indoleglycerol phosphate <=> Indole + D-Glyceraldehyde 3-phosphate (R02340, EC 4.2.1.20). Catalysed by tryptophan synthase alpha chain: BJI69_15450; tryptophan synthase beta chain: BJI69_15445.
- Acetate <=> Acetyl phosphate. ATP + Acetate <=> ADP + Acetyl phosphate (R00315, EC 2.7.2.1). Catalysed by acetate kinase: BJI69_20180.
- Acetate <=> Acetyl-CoA. ATP + Acetate + CoA <=> AMP + Diphosphate + Acetyl-CoA (R00235, EC 6.2.1.1). Catalysed by acetyl-CoA synthetase: BJI69_07165.
- 5,10-Methylenetetrahydrofolate <=> 5-Methyltetrahydrofolate. 5-Methyltetrahydrofolate + NAD+ <=> 5,10-Methylenetetrahydrofolate + NADH + H+ (R07168, EC 1.5.1.54). Catalysed by methylenetetrahydrofolate reductase (NADH): BJI69_04160.
- Thiamin monophosphate <=> Thiamine. Thiamin monophosphate + H2O <=> Thiamine + Orthophosphate (R02135, EC 3.1.3.100). Catalysed by ribosome biogenesis GTPase / thiamine phosphate phosphatase: BJI69_09190.
- 2-trans,6-trans-Farnesal <=> Farnesoic acid. 2-trans,6-trans-Farnesal + NAD+ + H2O <=> Farnesoic acid + NADH + H+ (R08146, EC 1.2.1.3). Catalysed by aldehyde dehydrogenase (NAD+): BJI69_01035.
- Maleamate <=> Maleic acid. Maleic acid + Ammonia <=> Maleamate + H2O (R03540, EC 3.5.1.107). Catalysed by maleamate amidohydrolase: BJI69_15095.
- L-Threonine <=> 2-Oxobutanoate. L-Threonine <=> 2-Oxobutanoate + Ammonia (R00996, EC 4.3.1.19). Catalysed by threonine dehydratase: BJI69_08660.
- (Gal)1 (GlcNAc)2 (S)1 <=> (Gal)1 (GlcNAc)1 (S)1. G13074 + H2O <=> G01391 + N-Acetyl-D-glucosamine (R07809, EC 3.2.1.52). Catalysed by hexosaminidase: BJI69_07855.
- (Gal)1 (GlcNAc)2 (S)2 <=> (Gal)1 (GlcNAc)1 (S)1. G13073 + H2O <=> G01391 + N-Acetyl-D-glucosamine 6-sulfate (R07810, EC 3.2.1.52). Catalysed by hexosaminidase: BJI69_07855.
- L-Tryptophan <=> 7-Chloro-L-tryptophan. L-Tryptophan + FADH2 + Cl- + Oxygen + H+ <=> 7-Chloro-L-tryptophan + FAD + 2 H2O (R09570, EC 1.14.19.9). Catalysed by tryptophan 7-halogenase: BJI69_18130.
- 7,8-Dihydroneopterin 3'-triphosphate <=> 6-Pyruvoyltetrahydropterin. 7,8-Dihydroneopterin 3'-triphosphate <=> 6-Pyruvoyltetrahydropterin + Triphosphate (R04286, EC 4.2.3.12). Catalysed by 6-pyruvoyltetrahydropterin/6-carboxytetrahydropterin synthase: BJI69_05870.
- (2R)-3-Sulfolactate <=> 3-Sulfopyruvate. (2R)-3-Sulfolactate + NAD+ <=> 3-Sulfopyruvate + NADH + H+ (R07136, EC 1.1.1.37). Catalysed by malate dehydrogenase: BJI69_15735.
- N-Acetylornithine <=> L-Ornithine. N-Acetylornithine + H2O <=> Acetate + L-Ornithine (R00669, EC 3.5.1.16). Catalysed by acetylornithine deacetylase: BJI69_00685.
- L-Arginine <=> L-Ornithine + Urea. L-Arginine + H2O <=> L-Ornithine + Urea (R00551, EC 3.5.3.1). Catalysed by arginase: BJI69_11125.
- Iminoaspartate <=> Quinolinate. Quinolinate + 2 H2O + Orthophosphate <=> Iminoaspartate + Glycerone phosphate (R04292, EC 2.5.1.72). Catalysed by quinolinate synthase: BJI69_19985.
- 3-Oxopropanoate <=> Acetyl-CoA. 3-Oxopropanoate + CoA + NAD+ <=> Acetyl-CoA + CO2 + NADH + H+ (R00705, EC 1.2.1.18, 1.2.1.27). Catalysed by malonate-semialdehyde dehydrogenase (acetylating) / methylmalonate-semialdehyde dehydrogenase: BJI69_06235, BJI69_10820.
- 3-Oxopropanoate <=> Acetyl-CoA. 3-Oxopropanoate + CoA + NADP+ <=> Acetyl-CoA + CO2 + NADPH + H+ (R00706, EC 1.2.1.18). Catalysed by malonate-semialdehyde dehydrogenase (acetylating) / methylmalonate-semialdehyde dehydrogenase: BJI69_06235, BJI69_10820.
- 2-Hydroxycyclohexane-1-carbonyl-CoA <=> 2-Oxocyclohexane-1-carbonyl-CoA. 2-Hydroxycyclohexane-1-carbonyl-CoA + NAD+ <=> 2-Oxocyclohexane-1-carbonyl-CoA + NADH + H+ (R05582, EC 1.1.1.-). Catalysed by 2-hydroxycyclohexanecarboxyl-CoA dehydrogenase: BJI69_20225.
- Acetoacetate <=> (R)-3-Hydroxybutanoate. (R)-3-Hydroxybutanoate + NAD+ <=> Acetoacetate + NADH + H+ (R01361, EC 1.1.1.30). Catalysed by 3-hydroxybutyrate dehydrogenase: BJI69_06550.
- 1-Dephospho-KDO2-lipid A <=> 1-PEtN-KDO2-lipid A. Phosphatidylethanolamine + 1-Dephospho-KDO2-lipid A <=> Diacylglycerol + 1-PEtN-KDO2-lipid A (R12202, EC 2.7.8.43). Catalysed by lipid A ethanolaminephosphotransferase: BJI69_16485.
- GTP <=> (8S)-3',8-Cyclo-7,8-dihydroguanosine 5'-triphosphate. GTP + S-Adenosyl-L-methionine + Reduced acceptor <=> (8S)-3',8-Cyclo-7,8-dihydroguanosine 5'-triphosphate + 5'-Deoxyadenosine + L-Methionine + Acceptor (R09394, EC 4.1.99.22). Catalysed by GTP 3',8-cyclase: BJI69_02350.
- Precursor Z <=> Molybdopterin. Precursor Z + 2 Thiocarboxy-[sulfur-carrier protein] <=> Molybdopterin + 2 Sulfur-carrier protein (R09395, EC 2.8.1.12). Catalysed by molybdopterin synthase catalytic subunit: BJI69_02340.
- Adenylated molybdopterin <=> Molybdoenzyme molybdenum cofactor. Adenylated molybdopterin + Molybdate <=> Molybdoenzyme molybdenum cofactor + AMP + H2O (R09735, EC 2.10.1.1). Catalysed by molybdopterin molybdotransferase: BJI69_02330, BJI69_04020.
- L-Serine <=> Pyruvate. L-Serine <=> Pyruvate + Ammonia (R00220, EC 4.3.1.17, 4.3.1.19). Catalysed by L-serine dehydratase: BJI69_02545; threonine dehydratase: BJI69_08660.
- 3-Aminopropanal <=> beta-Alanine. 3-Aminopropanal + NAD+ + H2O <=> beta-Alanine + NADH + H+ (R00904, EC 1.2.1.3). Catalysed by aldehyde dehydrogenase (NAD+): BJI69_01035.
- 8-Amino-7-(carboxyamino)nonanoate <=> Dethiobiotin. 8-Amino-7-(carboxyamino)nonanoate + ATP <=> Dethiobiotin + ADP + Orthophosphate (R12934, EC 6.3.3.3). Catalysed by dethiobiotin synthetase: BJI69_09415.
- L-Histidine <=> Hercynine. L-Histidine + 3 S-Adenosyl-L-methionine + H+ <=> Hercynine + 3 S-Adenosyl-L-homocysteine (R01169, EC 2.1.1.44). Catalysed by L-histidine Nalpha-methyltransferase: BJI69_14685.
- UDP-2-acetamido-3-amino-2,3-dideoxy-alpha-D-glucuronate <=> UDP-2,3-diacetamido-2,3-dideoxy-alpha-D-glucuronate. Acetyl-CoA + UDP-2-acetamido-3-amino-2,3-dideoxy-alpha-D-glucuronate <=> CoA + UDP-2,3-diacetamido-2,3-dideoxy-alpha-D-glucuronate (R10100, EC 2.3.1.201). Catalysed by UDP-2-acetamido-3-amino-2,3-dideoxy-glucuronate N-acetyltransferase: BJI69_11295.
- S-Adenosyl-L-homocysteine <=> L-Homocysteine. S-Adenosyl-L-homocysteine + H2O <=> Adenosine + L-Homocysteine (R00192, EC 3.13.2.1). Catalysed by adenosylhomocysteinase: BJI69_04140.
- 1D-myo-Inositol 3-phosphate <=> myo-Inositol. 1D-myo-Inositol 3-phosphate + H2O <=> myo-Inositol + Orthophosphate (R01187, EC 3.1.3.25). Catalysed by myo-inositol-1(or 4)-monophosphatase: BJI69_11690.
- L-Arginine <=> Agmatine. L-Arginine <=> Agmatine + CO2 (R00566, EC 4.1.1.19). Catalysed by arginine decarboxylase: BJI69_08460.
- gamma-L-Glutamylputrescine <=> gamma-Glutamyl-gamma-aminobutyraldehyde. gamma-L-Glutamylputrescine + H2O + Oxygen <=> gamma-Glutamyl-gamma-aminobutyraldehyde + Ammonia + Hydrogen peroxide (R07415, EC 1.4.3.-). Catalysed by gamma-glutamylputrescine oxidase: BJI69_18810.
- (S)-Malate <=> Pyruvate + CO2. (S)-Malate + NADP+ <=> Pyruvate + CO2 + NADPH + H+ (R00216, EC 1.1.1.40). Catalysed by malate dehydrogenase (oxaloacetate-decarboxylating)(NADP+): BJI69_05035.
- Sulfite <=> Hydrogen sulfide. Hydrogen sulfide + 3 NADP+ + 3 H2O <=> Sulfite + 3 NADPH + 3 H+ (R00858, EC 1.8.1.2). Catalysed by sulfite reductase (NADPH) flavoprotein alpha-component: BJI69_02410.
- sn-Glycerol 3-phosphate <=> 1-Acyl-sn-glycerol 3-phosphate. sn-Glycerol 3-phosphate + Acyl-CoA <=> 1-Acyl-sn-glycerol 3-phosphate + CoA (R00851, EC 2.3.1.15). Catalysed by glycerol-3-phosphate O-acyltransferase: BJI69_05500.
- 2,5-Dioxopentanoate <=> 2-Oxoglutarate. 2,5-Dioxopentanoate + NADP+ + H2O <=> 2-Oxoglutarate + NADPH + H+ (R00264, EC 1.2.1.3). Catalysed by aldehyde dehydrogenase (NAD+): BJI69_01035.
- (S)-1-Pyrroline-5-carboxylate <=> L-Proline. L-Proline + NAD+ <=> (S)-1-Pyrroline-5-carboxylate + NADH + H+ (R01248, EC 1.5.1.2). Catalysed by pyrroline-5-carboxylate reductase: BJI69_01820.
- 3-(Methylthio)propanoyl-CoA <=> 3-(Methylthio)acryloyl-CoA. 3-(Methylthio)propanoyl-CoA + Acceptor <=> 3-(Methylthio)acryloyl-CoA + Reduced acceptor (R11130, EC 1.3.99.41). Catalysed by 3-(methylsulfanyl)propanoyl-CoA dehydrogenase: BJI69_03105.
- 4-Aminobutanoate <=> Succinate semialdehyde. 4-Aminobutanoate + 2-Oxoglutarate <=> Succinate semialdehyde + L-Glutamate (R01648, EC 2.6.1.19). Catalysed by 4-aminobutyrate aminotransferase / (S)-3-amino-2-methylpropionate transaminase / 5-aminovalerate transaminase: BJI69_02625.
- Succinate semialdehyde <=> Succinate. Succinate semialdehyde + NAD+ + H2O <=> Succinate + NADH + H+ (R00713, EC 1.2.1.16, 1.2.1.24). Catalysed by succinate-semialdehyde dehydrogenase: BJI69_07025.
- Succinate semialdehyde <=> Succinate. Succinate semialdehyde + NADP+ + H2O <=> Succinate + NADPH + H+ (R00714, EC 1.2.1.16). Catalysed by succinate-semialdehyde dehydrogenase: BJI69_07025.
- Prephenate <=> L-Arogenate. Oxaloacetate + L-Arogenate <=> L-Aspartate + Prephenate (R01731, EC 2.6.1.57). Catalysed by aromatic-amino-acid transaminase: BJI69_05545.
- 4,5-Dihydroxyphthalate <=> 3,4-Dihydroxybenzoate. 4,5-Dihydroxyphthalate <=> 3,4-Dihydroxybenzoate + CO2 (R01635, EC 4.1.1.55). Catalysed by 4,5-dihydroxyphthalate decarboxylase: BJI69_16450.
- L-Arogenate <=> L-Phenylalanine. L-Arogenate <=> L-Phenylalanine + H2O + CO2 (R00691, EC 4.2.1.51). Catalysed by chorismate mutase / prephenate dehydratase: BJI69_14085.
- O-Acetyl-L-serine + Hydrogen sulfide <=> L-Cysteine. O-Acetyl-L-serine + Hydrogen sulfide <=> L-Cysteine + Acetate (R00897, EC 2.5.1.47). Catalysed by cysteine synthase: BJI69_02575, BJI69_09655.
- Starch <=> D-Glucose 1-phosphate. Starch + Orthophosphate <=> Amylose + D-Glucose 1-phosphate (R02111, EC 2.4.1.1). Catalysed by 4-alpha-glucanotransferase: BJI69_15610.
- D-Glucose 1-phosphate <=> D-Glucose 6-phosphate (R08639, EC 5.4.2.2). Catalysed by phosphoglucomutase: BJI69_18620; phosphomannomutase / phosphoglucomutase: BJI69_08495, BJI69_11355.
- D-Arginine <=> 5-Guanidino-2-oxopentanoate. D-Arginine + Acceptor + H2O <=> 5-Guanidino-2-oxopentanoate + Ammonia + Reduced acceptor (R11018, EC 1.4.99.6). Catalysed by D-arginine dehydrogenase: BJI69_19345.
- Hexadecanoic acid <=> Palmitoyl-CoA. ATP + Hexadecanoic acid + CoA <=> AMP + Palmitoyl-CoA + Diphosphate (R01280, EC 6.2.1.3). Catalysed by long-chain-fatty-acid---CoA ligase: BJI69_14020.
- Ubiquinone + NADH + H+ => Ubiquinol + NAD+. Ubiquinone + NADH + H+ + 4 H+ <=> Ubiquinol + NAD+ + 4 H+ (R11945, EC 7.1.1.2). Catalysed by NADH-quinone oxidoreductase subunit A: BJI69_21400; NADH-quinone oxidoreductase subunit B: BJI69_21395; NADH-quinone oxidoreductase subunit C: BJI69_21390; NADH-quinone oxidoreductase subunit D: BJI69_21385; NADH-quinone oxidoreductase subunit E: BJI69_21380; NADH-quinone oxidoreductase subunit F: BJI69_21375; NADH-quinone oxidoreductase subunit G: BJI69_21370; NADH-quinone oxidoreductase subunit H: BJI69_21365; NADH-quinone oxidoreductase subunit I: BJI69_21360; NADH-quinone oxidoreductase subunit J: BJI69_21355; NADH-quinone oxidoreductase subunit K: BJI69_21350; NADH-quinone oxidoreductase subunit L: BJI69_21345; NADH-quinone oxidoreductase subunit M: BJI69_21340; NADH-quinone oxidoreductase subunit N: BJI69_21335.
- D-Ribose 5-phosphate <=> 5-Phospho-alpha-D-ribose 1-diphosphate. ATP + D-Ribose 5-phosphate <=> AMP + 5-Phospho-alpha-D-ribose 1-diphosphate (R01049, EC 2.7.6.1). Catalysed by ribose-phosphate pyrophosphokinase: BJI69_11925.
- 2-Oxoadipate <=> Glutaryl-CoA. 2-Oxoadipate + CoA + NAD+ <=> Glutaryl-CoA + CO2 + NADH + H+ (R01933, EC 1.2.1.-). Catalysed by dihydrolipoyl dehydrogenase: BJI69_10205, BJI69_21165; 2-oxoglutarate dehydrogenase E2 component (dihydrolipoamide succinyltransferase): BJI69_21160.
- Malonyl-[acyl-carrier protein] + Hexadecanoyl-[acp] <=> 3-Oxostearoyl-[acp]. Hexadecanoyl-[acp] + Malonyl-[acyl-carrier protein] <=> 3-Oxostearoyl-[acp] + Acyl-carrier protein + CO2 (R07762, EC 2.3.1.179, 2.3.1.41). Catalysed by 3-oxoacyl-[acyl-carrier-protein] synthase I: BJI69_01150, BJI69_01190, BJI69_05755; 3-oxoacyl-[acyl-carrier-protein] synthase II: BJI69_01145, BJI69_17355, BJI69_21440.
- 3-Oxostearoyl-[acp] <=> (3R)-3-Hydroxyoctadecanoyl-[acyl-carrier protein]. 3-Oxostearoyl-[acp] + NADPH + H+ <=> (3R)-3-Hydroxyoctadecanoyl-[acyl-carrier protein] + NADP+ (R07763, EC 1.1.1.100). Catalysed by 3-oxoacyl-[acyl-carrier protein] reductase: BJI69_00880, BJI69_01200, BJI69_05615, BJI69_16560, BJI69_17755, BJI69_17765, BJI69_18605, BJI69_19660, BJI69_20945, fabG.
- (3R)-3-Hydroxyoctadecanoyl-[acyl-carrier protein] <=> (2E)-Octadecenoyl-[acp]. (3R)-3-Hydroxyoctadecanoyl-[acyl-carrier protein] <=> (2E)-Octadecenoyl-[acp] + H2O (R07764, EC 2.3.1.-, 4.2.1.-). Catalysed by 3-hydroxyacyl-[acyl-carrier-protein] dehydratase: BJI69_02305, BJI69_05795.
- (2E)-Octadecenoyl-[acp] <=> Octadecanoyl-[acyl-carrier protein]. (2E)-Octadecenoyl-[acp] + NADH + H+ <=> Octadecanoyl-[acyl-carrier protein] + NAD+ (R07765, EC 1.3.1.9). Catalysed by enoyl-[acyl-carrier protein] reductase I: BJI69_21725.
- Retinol <=> Retinal. Retinol + NAD+ <=> Retinal + NADH + H+ (R02124, EC 1.1.1.1). Catalysed by S-(hydroxymethyl)glutathione dehydrogenase / alcohol dehydrogenase: BJI69_15995.
- CoA <=> Acyl-carrier protein. CoA + Apo-[acyl-carrier protein] <=> Adenosine 3',5'-bisphosphate + Acyl-carrier protein (R01625, EC 2.7.8.7, 2.7.8.-). Catalysed by enterobactin synthetase component D / holo-[acyl-carrier protein] synthase: BJI69_17340; 4'-phosphopantetheinyl transferase: BJI69_07180.
- Acyl-carrier protein <=> Pantetheine 4'-phosphate. Acyl-carrier protein + H2O <=> Pantetheine 4'-phosphate + Apo-[acyl-carrier protein] (R01623, EC 3.1.4.14). Catalysed by acyl carrier protein phosphodiesterase: BJI69_09075.
- Pantetheine 4'-phosphate <=> Dephospho-CoA. Dephospho-CoA + H2O <=> Pantetheine 4'-phosphate + AMP (R03036, EC 3.6.1.9). Catalysed by nucleoside triphosphate diphosphatase: BJI69_02880.
- Acetoacetyl-CoA <=> Acetoacetate. Succinyl-CoA + Acetoacetate <=> Succinate + Acetoacetyl-CoA (R00410, EC 2.8.3.5). Catalysed by 3-oxoacid CoA-transferase subunit A: BJI69_20570; 3-oxoacid CoA-transferase subunit B: BJI69_20575.
- (S)-3-Hydroxybutanoyl-CoA <=> (R)-3-Hydroxybutanoyl-CoA (R03276, EC 5.1.2.3). Catalysed by 3-hydroxyacyl-CoA dehydrogenase / enoyl-CoA hydratase / 3-hydroxybutyryl-CoA epimerase: BJI69_16115.
- (R)-3-Hydroxybutanoyl-CoA <=> Poly-beta-hydroxybutyrate. n (R)-3-Hydroxybutanoyl-CoA <=> Poly-beta-hydroxybutyrate + n CoA (R04254, EC 2.3.1.304). Catalysed by poly[(R)-3-hydroxyalkanoate] polymerase subunit PhaC: BJI69_21215; poly[(R)-3-hydroxyalkanoate] polymerase subunit PhaE: BJI69_21220.
- Poly-beta-hydroxybutyrate <=> (R)-3-((R)-3-Hydroxybutanoyloxy)butanoate. Poly-beta-hydroxybutyrate + H2O <=> Poly[(R)-3-hydroxybutanoate]x + (R)-3-((R)-3-Hydroxybutanoyloxy)butanoate (R05118, EC 3.1.1.75). Catalysed by poly(3-hydroxybutyrate) depolymerase: BJI69_02860.
- (R)-3-((R)-3-Hydroxybutanoyloxy)butanoate <=> (R)-3-Hydroxybutanoate. (R)-3-((R)-3-Hydroxybutanoyloxy)butanoate + H2O <=> 2 (R)-3-Hydroxybutanoate (R00048, EC 3.1.1.22). Catalysed by hydroxybutyrate-dimer hydrolase: BJI69_15720.
- Crotonoyl-CoA <=> Butanoyl-CoA. Butanoyl-CoA + NAD+ <=> Crotonoyl-CoA + NADH + H+ (R01171, EC 1.3.1.44). Catalysed by enoyl-[acyl-carrier protein] reductase / trans-2-enoyl-CoA reductase (NAD+): BJI69_00005.
- 3-Oxopropanoate <=> beta-Alanine. beta-Alanine + 2-Oxoglutarate <=> 3-Oxopropanoate + L-Glutamate (R00908, EC 2.6.1.19). Catalysed by 4-aminobutyrate aminotransferase / (S)-3-amino-2-methylpropionate transaminase / 5-aminovalerate transaminase: BJI69_02625.
- Propanoyl-CoA <=> 2-Methylacetoacetyl-CoA. Propanoyl-CoA + Acetyl-CoA <=> CoA + 2-Methylacetoacetyl-CoA (R00927, EC 2.3.1.16). Catalysed by acetyl-CoA acyltransferase: BJI69_18800.
- Propanoyl-CoA <=> Enzyme N6-(S-propyldihydrolipoyl)lysine. Propanoyl-CoA + Enzyme N6-(dihydrolipoyl)lysine <=> CoA + Enzyme N6-(S-propyldihydrolipoyl)lysine (R10998, EC 2.3.1.168). Catalysed by 2-oxoisovalerate dehydrogenase E2 component (dihydrolipoyl transacylase): BJI69_11145.
- 2,5-Dichloro-4-oxohex-2-enedioate <=> 2,5-Dichloro-carboxymethylenebut-2-en-4-olide. 2,5-Dichloro-carboxymethylenebut-2-en-4-olide + H2O <=> 2,5-Dichloro-4-oxohex-2-enedioate (R06835, EC 3.1.1.45). Catalysed by carboxymethylenebutenolidase: BJI69_15255, BJI69_18455.
- L-Glutamate <=> L-Glutamine. L-Glutamine + H2O <=> L-Glutamate + Ammonia (R00256, EC 6.3.5.5). Catalysed by carbamoyl-phosphate synthase large subunit: BJI69_20660; carbamoyl-phosphate synthase small subunit: BJI69_20665.
- 2-Oxoglutaramate <=> 2-Oxoglutarate. 2-Oxoglutaramate + H2O <=> 2-Oxoglutarate + Ammonia (R00269, EC 3.5.1.3). Catalysed by omega-amidase: BJI69_18880.
- 2-Oxoglutarate <=> L-Glutamate. 2 L-Glutamate + NADP+ <=> L-Glutamine + 2-Oxoglutarate + NADPH + H+ (R00114, EC 1.4.1.13). Catalysed by glutamate synthase (NADPH) large chain: BJI69_09545; glutamate synthase (NADPH) small chain: BJI69_09550.

The pathway described above: Metabolic pathways - Luteibacter rhizovicinus DSM 16549
KEGG pathway lrz01100
